De Novo Triacylglycerol Biosynthesis TG(21:0/19:0/a-13:0) (SMP0160823)

Organism: Bos taurus
Category: Metabolite Pathway / Metabolic
Propagated by homology from SMP0035433

Reactions among these elements:
1. Dihydroxyacetone phosphate + NADH => Glycerol 3-phosphate + NAD; catalyst: Glycerol-3-phosphate dehydrogenase [NAD(+)], cytoplasmic (GPD1)
2. Heneicosanoyl-CoA + Glycerol 3-phosphate => Coenzyme A + LysoPA(21:0/0:0); catalyst: Glycerol-3-phosphate acyltransferase (GNPAT)
3. LysoPA(21:0/0:0) + Nonadecanoyl-CoA => Coenzyme A + PA(21:0/19:0); catalyst: 1-Acyl-sn-glycerol-3-phosphate acyltransferase
4. PA(21:0/19:0) + Water => DG(21:0/19:0/0:0) + Phosphate; catalyst: Phosphatidate phosphatase
5. DG(21:0/19:0/0:0) + Anteisotridecanoyl-CoA => TG(21:0/19:0/a-13:0) + Coenzyme A; catalyst: Diacylglycerol O-acyltransferase

Proteins:
Glycerol-3-phosphate dehydrogenase [NAD(+)], cytoplasmic (GPD1, Q5EA88)

Metabolites:
Anteisotridecanoyl-CoA; Coenzyme A; DG(21:0/19:0/0:0); Dihydroxyacetone phosphate; Glycerol 3-phosphate; Heneicosanoyl-CoA; Hydrogen Ion; LysoPA(21:0/0:0); NAD; NADH; Nonadecanoyl-CoA; PA(21:0/19:0); Phosphate; TG(21:0/19:0/a-13:0); Water

Summary:
A triglyceride (TG, triacylglycerol, TAG, or triacylglyceride) is an ester derived from glycerol and three fatty acids. Triglycerides are the main constituents of body fat in humans and other animals, as well as vegetable fat. They are also present in the blood to enable the bidirectional transference of adipose fat and blood glucose from the liver, and are a major component of human skin oils. (Wikipedia) De novo biosynthesis of triglycerides is also known as the phosphatidic acid pathway, and it is mainly associated with the liver and adipose tissue. All membrane-localized enzymes are coloured dark green in the image. First, dihydroxyacetone phosphate (or glycerone phosphate) from glycolysis is used by the cytosolic enzyme glycerol-3-phosphate dehydrogenase [NAD(+)] to synthesize sn-glycerol 3-phosphate. Second, the mitochondrial outer membrane enzyme glycerol-3-phosphate acyltransferase esterifies an acyl-group to the sn-1 position of sn-glycerol 3-phosphate to form 1-acyl-sn-glycerol 3-phosphate (lysophosphatidic acid or LPA). The next three steps are localized to the endoplasmic reticulum membrane. The enzyme 1-acyl-sn-glycerol-3-phosphate acyltransferase converts LPA into phosphatidic acid (1,2-diacyl-sn-glycerol 3-phosphate) by esterifying an acyl-group to the sn-2 position of the glycerol backbone. Next, magnesium-dependent phosphatidate phosphatase catalyzes the conversion of phosphatidic acid into diacylglycerol. Last, the enzyme diacylglycerol O-acyltransferase synthesizes triacylglycerol from diacylglycerol and a fatty acyl-CoA.

References:
PMID 16305752, PMID 16276094, PMID 11860120, PMID 19393038, PMID 11827942, PMID 12077321